One subsystem of Generic genome-scale metabolic model of Homo sapiens (saracardoso/Metabolic_Models), a genome-scale metabolic model of Homo sapiens: 9 reactions.

1. HMR_9725
   NADP+ [cytosol] + NADPH [nucleus] <-> NADP+ [nucleus] + NADPH [cytosol]

2. xenobiotics
   (1aalpha,2beta,3alpha,11calpha)-1a,2,3,11c-tetrahydro-6,11-dimethylbenzo[6,7]phenanthro[3,4-b]oxirene-2,3-diol [cytosol] + (1R)-hydroxy-(2R)-glutathionyl-1,2-dihydronaphthalene [cytosol] + (1S)-hydroxy-(2S)-glutathionyl-1,2-dihydronaphthalene [cytosol] + 1,2-dihydroxy-3,4-epoxy-1,2,3,4-tetrahydronaphthalene [cytosol] + 1,2-naphthoquinone [cytosol] + 1,4-naphthoquinone [cytosol] + 1-naphthylamine [cytosol] + 1-nitro-5,6-dihydroxy-dihydronaphthalene [cytosol] + 1-nitro-5-glutathionyl-6-hydroxy-5,6-dihydronaphthalene [cytosol] + 1-nitro-5-hydroxy-6-glutathionyl-5,6-dihydronaphthalene [cytosol] + 1-nitro-7-glutathionyl-8-hydroxy-7,8-dihydronaphthalene [cytosol] + 1-nitro-7-hydroxy-8-glutathionyl-7,8-dihydronaphthalene [cytosol] + 2,2-dichloro-1,1-ethanediol [cytosol] + 2,3-dihydro-2-S-glutathionyl-3-hydroxy bromobenzene [cytosol] + 2-bromophenol [cytosol] + 3,4-dihydro-3-hydroxy-4-S-glutathionyl bromobenzene [cytosol] + 3-succinoylpyridine [cytosol] + 4-(methylnitrosamino)-1-(1-oxido-3-pyridinyl)-1-butanone [cytosol] + 4-(methylnitrosamino)-1-(3-pyridyl)-1-butanol glucuronide [cytosol] + 4-(methylnitrosamino)-1-(3-pyridyl-N-oxide)-1-butanol [cytosol] + 4,5-dihydro-4-hydroxy-5-S-glutathionyl-benzo[a]pyrene [cytosol] + 4-bromo-3,5-cyclohexadiene-1,2-dione [cytosol] + 6-[2,3-dihydroxy-1-(hydroxymethyl)propyl]-1,2-dihydro-7-hydroxy-9-methoxy-cyclopenta[c][1]benzopyran-3,4-dione [cytosol] + 7,8-dihydro-7-hydroxy-8-S-glutathionyl-benzo[a]pyrene [cytosol] + 7-hydroxymethyl-12-methylbenz[a]anthracene sulfate [cytosol] + 9-hydroxybenzo[a]pyrene-4,5-oxide [cytosol] + aflatoxin B1-endo-8,9-epoxide [cytosol] + aflatoxin B1-exo-8,9-epoxide-GSH [cytosol] + aflatoxin M1-8,9-epoxide [cytosol] + aflatoxin Q1 [cytosol] + benzo[a]pyrene-7,8-dihydrodiol-9,10-oxide [cytosol] + dichloroacetate [cytosol] + gamma-hydroxy-3-pyridinebutanoate [cytosol] + 2 hydrobromic acid [cytosol] + hydrochloride [cytosol] + nitrogen [cytosol] + NNAL-N-glucuronide [cytosol] + N-nitrosomethanamine [cytosol] + S-(1,2-dichlorovinyl)glutathione [cytosol] + S-(2,2-dichloro-1-hydroxy)ethyl glutathione [cytosol] + S-(2-hydroxyethyl)glutathione [cytosol] + trans-5,6-dihydro-5,6-dihydroxy-7,12-dimethylbenz[a]anthracene [cytosol] + trichloroethanol glucuronide [cytosol] -> xenobiotics [extracellular]

3. arachidonates
   (11R)-HPETE [cytosol] + (13E)-11alpha-hydroxy-9,15-dioxoprost-13-enoate [cytosol] + (13E)-tetranor-16-carboxy-LTE4 [peroxisome] + (18R)-hydroxy-(5Z,8Z,11Z,14Z,16E)-eicosapentaenoic acid [cytosol] + 10,11-dihydro-12R-hydroxy-LTC4 [cytosol] + 10,11-dihydro-12R-hydroxy-LTC4 [mitochondria] + 10,11-dihydro-12R-hydroxy-LTC4 [peroxisome] + 10-HETE [cytosol] + 10-HETE [endoplasmic reticulum] + 10-hydroxy-octadec-(12Z)-enoate-9-beta-D-glucuronide [cytosol] + 10-hydroxy-octadec-(12Z)-enoate-9-beta-D-glucuronide [endoplasmic reticulum] + 11,12,15-THETA [cytosol] + 11,12-DHET [cytosol] + 11,12-dihydroxy-(5E,7E,9E,14Z)-eicosatetraenoate [cytosol] + 11,14,15-THETA [cytosol] + 11,15-cyclo-8,12,14-trihydroxy-(5Z,9E)-eicosadienoic acid [cytosol] + 11beta-hydroxyandrost-4-ene-3,17-dione [cytosol] + 11beta-hydroxyandrost-4-ene-3,17-dione [mitochondria] + 11beta-hydroxyandrost-4-ene-3,17-dione [endoplasmic reticulum] + 11-dehydro-thromboxane B2 [cytosol] + 11-HETE [cytosol] + 11-HpODE [cytosol] + 11-trans-LTE4 [cytosol] + 12(R)-HPETE [cytosol] + 12(S)-HHT [cytosol] + 12,20-diHETE [cytosol] + 12,20-diHETE [endoplasmic reticulum] + 12,20-dioxo-LTB4 [cytosol] + 12-epi-LTB4 [cytosol] + 12-hetre [cytosol] + 12-hydroperoxyeicosatetraenoate-glyceryl-ester [cytosol] + 12-hydroxy-13-O-D-glucuronoside-octadec-(9Z)-enoate [cytosol] + 12-hydroxy-13-O-D-glucuronoside-octadec-(9Z)-enoate [endoplasmic reticulum] + 12-hydroxy-arachidonate [endoplasmic reticulum] + 12-O-D-glucuronoside-13-hydroxyoctadec-(9Z)-enoate [cytosol] + 12-O-D-glucuronoside-13-hydroxyoctadec-(9Z)-enoate [endoplasmic reticulum] + 12-oxo-10,11-dihydro-20-COOH-LTB4 [cytosol] + 12-oxo-10,11-dihydro-20-COOH-LTB4 [endoplasmic reticulum] + 12-oxo-c-LTB3 [endoplasmic reticulum] + 12-oxoETE [cytosol] + 13(S)-HODE [cytosol] + 13,14-dihydro-15-keto-PGD2 [cytosol] + 13,14-dihydro-lipoxin A4 [cytosol] + 13-cis-retinoyl-beta-D-glucuronide [endoplasmic reticulum] + 13-HETE [cytosol] + 14,15-DHET [cytosol] + 14,15-EET [endoplasmic reticulum] + 15(S)-HEPE [cytosol] + 15(S)-HETrE [cytosol] + 15-deoxy-delta-12,14-PGD2 [cytosol] + 15-deoxy-delta-12,14-PGJ2 [cytosol] + 15-deoxy-PGD2 [cytosol] + 15-epi-lipoxin A4 [cytosol] + 15-epi-lipoxin A4 [peroxisome] + 15-epi-lipoxin A4 [endoplasmic reticulum] + 15-epi-lipoxin A5 [cytosol] + 15-epi-lipoxin A5 [peroxisome] + 15-epi-lipoxin A5 [endoplasmic reticulum] + 15-epi-lipoxin B4 [cytosol] + 15-epi-lipoxin B4 [peroxisome] + 15-epi-lipoxin B4 [endoplasmic reticulum] + 15-epi-lipoxin B5 [cytosol] + 15-epi-lipoxin B5 [peroxisome] + 15-epi-lipoxin B5 [endoplasmic reticulum] + 15-keto-prostaglandin F2alpha [cytosol] + 15-oxo-prostaglandin E2-glyceryl ester [cytosol] + 16(R)-HETE [cytosol] + 16,18-oxo-18-CoA-dinor-LTE4 [peroxisome] + 17-HETE [cytosol] + 18-COOH-LTB4 [mitochondria] + 18-COOH-LTE4 [peroxisome] + 18-HETE [cytosol] + 18-hydroxy-arachidonate [endoplasmic reticulum] + 19(S)-HETE [cytosol] + 20-hydroxy-5S-HETE [cytosol] + 20-hydroxy-LTB5 [cytosol] + 20-hydroxy-LTB5 [endoplasmic reticulum] + 20-OH-hepoxilin A3 [cytosol] + 20-OH-hepoxilin A3 [endoplasmic reticulum] + 20-trihydroxy-LTB4 [cytosol] + 3(S),10(R)-OH-octadeca-6-trans-4,12-cis-trienoate [mitochondria] + 3(S),10(R)-OH-octadeca-6-trans-4,12-cis-trienoate [peroxisome] + 5(S),6(S)-epoxy-15(R)-HEPE [nucleus] + 5(S)-HEPE [peroxisome] + 5(S)-HpEPE [nucleus] + 5,12,18R-TriHEPE [cytosol] + 5,12,20-TriHETE [cytosol] + 5,12-dihydroxy-(6E)-LTB5 [cytosol] + 5,15-DiHETE [cytosol] + 5,6-DHET [cytosol] + 5,6-EET [endoplasmic reticulum] + 5,6-epoxy-(8Z)-tetradecenoic acid [cytosol] + 5-oxo-12(R)-hydroxy-eicosa-(8E,10E,14Z)-trienoyl-CoA [cytosol] + 5-oxo-12(R)-hydroxy-eicosa-(8E,10E,14Z)-trienoyl-CoA [endoplasmic reticulum] + 5-oxo-12(S)-hydroxy-eicosa-(8E,10E,14Z)-trienoyl-CoA [cytosol] + 5-oxo-12(S)-hydroxy-eicosa-(8E,10E,14Z)-trienoyl-CoA [endoplasmic reticulum] + 6,7-dihydro-12-epi-LTB4 [cytosol] + 6,7-dihydro-12-epi-LTB4 [mitochondria] + 6,7-dihydro-12-epi-LTB4 [peroxisome] + 6,7-dihydro-LTB4 [cytosol] + 6,7-dihydro-LTB4 [mitochondria] + 6,7-dihydro-LTB4 [peroxisome] + 6,7-dihydro-LTB4 [endoplasmic reticulum] + 6-oxo-prostaglandin E1 [cytosol] + 6-oxo-prostaglandin F1alpha [endoplasmic reticulum] + 6-trans-12-epi-LTB4 [cytosol] + 6-trans-12-epi-LTB4 [mitochondria] + 6-trans-12-epi-LTB4 [peroxisome] + 6-trans-LTB4 [cytosol] + 6-trans-LTB4 [mitochondria] + 6-trans-LTB4 [peroxisome] + 7-HETE [cytosol] + 8(S)-HETE [cytosol] + 8,9-DHET [cytosol] + 8,9-EET [endoplasmic reticulum] + 8,9-epoxy-(5Z)-tetradecenoic acid [cytosol] + 8-HETE [cytosol] + 9-HETE [cytosol] + hepoxilin A3-c [cytosol] + hepoxilin A3-c [peroxisome] + leukotriene D5 [cytosol] + lipoxin A4 [nucleus] + lipoxin A4 [peroxisome] + lipoxin A4 [endoplasmic reticulum] + lipoxin B4 [peroxisome] + lipoxin B4 [endoplasmic reticulum] + malonic-dialdehyde [cytosol] + N-acetyl-LTE4 [cytosol] + N-acetyl-LTE4 [nucleus] + omega-carboxy-trinor-LTB4 [mitochondria] + omega-carboxy-trinor-LTB4 [peroxisome] + prostaglandin E2 [endoplasmic reticulum] + prostaglandin E3 [nucleus] + prostaglandin H1 [endoplasmic reticulum] + prostaglandin J2 [endoplasmic reticulum] + prostaglandin-PGB2-glyceryl ester [cytosol] + prostaglandin-PGE2-1-glyceryl ester [cytosol] + prostaglandin-PGE2-3-glyceryl ester [cytosol] + S-(11-hydroxy-9-deoxy-delta12-PGD2)-glutathione [cytosol] + S-(11-OH-9-deoxy-delta9,12-PGD2)-glutathione [cytosol] + S-(PGA1)-glutathione [cytosol] + S-(PGA2)-glutathione [cytosol] + S-(PGJ2)-glutathione [cytosol] + trioxilin A3 [cytosol] + trioxilin A3 [peroxisome] + trioxilin A3 [endoplasmic reticulum] + trioxilin B3 [cytosol] -> arachidonate derivatives [extracellular]

4. steroids
   16alpha-hydroxyestrone [cytosol] + 16alpha-hydroxyestrone [endoplasmic reticulum] + 19-hydroxytestosterone [endoplasmic reticulum] + 21-hydroxyallopregnanolone [cytosol] + 27alpha-hydroxy-7-dehydrocholesterol [cytosol] + 2-hydroxy-17beta-estradiol-1-S-glutathione [cytosol] + 2-hydroxy-17beta-estradiol-1-S-glutathione [mitochondria] + 2-hydroxy-17beta-estradiol-1-S-glutathione [peroxisome] + 2-hydroxy-17beta-estradiol-1-S-glutathione [endoplasmic reticulum] + 2-hydroxy-17beta-estradiol-4-S-glutathione [cytosol] + 2-hydroxy-17beta-estradiol-4-S-glutathione [mitochondria] + 2-hydroxy-17beta-estradiol-4-S-glutathione [peroxisome] + 2-hydroxy-17beta-estradiol-4-S-glutathione [endoplasmic reticulum] + 2-hydroxy-3-methoxy-17beta-estradiol [cytosol] + 2-hydroxy-3-methoxyestrone [cytosol] + 2-hydroxyestradiol-17beta [lysosome] + 2-hydroxyestradiol-17beta [endoplasmic reticulum] + 2-hydroxyestrone-1-S-glutathione [cytosol] + 2-hydroxyestrone-1-S-glutathione [mitochondria] + 2-hydroxyestrone-1-S-glutathione [peroxisome] + 2-hydroxyestrone-1-S-glutathione [endoplasmic reticulum] + 2-hydroxyestrone-4-S-glutathione [cytosol] + 2-hydroxyestrone-4-S-glutathione [mitochondria] + 2-hydroxyestrone-4-S-glutathione [peroxisome] + 2-hydroxyestrone-4-S-glutathione [endoplasmic reticulum] + 2-methoxyestradiol-17beta [cytosol] + 2-methoxyestrone [cytosol] + 2-methoxyestrone [endoplasmic reticulum] + 3alpha,7alpha,12alpha,25-tetrahydroxy-5beta-cholestane-24-one [endoplasmic reticulum] + 3alpha-hydroxy-5alpha-pregnan-20-one [cytosol] + 3-monoiodo-L-thyronine [endoplasmic reticulum] + 3-O-methyldopa [cytosol] + 4-(2-amino-3-hydroxyphenyl)-4-oxobutanoic acid-O-glucoside [cytosol] + 4-(methylnitrosamino)-1-(1-oxido-3-pyridinyl)-1-butanone [cytosol] + 4,6,7-trihydroxy-1,2,3,4-tetrahydroisoquinoline [cytosol] + 4,6-dihydroxyquinoline [cytosol] + 4,8-dihydroxyquinoline [cytosol] + 4-hydroxy-17beta-estradiol-2-S-glutathione [cytosol] + 4-hydroxy-17beta-estradiol-2-S-glutathione [mitochondria] + 4-hydroxy-17beta-estradiol-2-S-glutathione [peroxisome] + 4-hydroxy-17beta-estradiol-2-S-glutathione [endoplasmic reticulum] + 4-hydroxy-2-nonenal [cytosol] + 4-hydroxyestrone-2-S-glutathione [cytosol] + 4-hydroxyestrone-2-S-glutathione [mitochondria] + 4-hydroxyestrone-2-S-glutathione [peroxisome] + 4-hydroxyestrone-2-S-glutathione [endoplasmic reticulum] + 4-methoxy-17beta-estradiol [cytosol] + 4-methoxyestrone [cytosol] + estrone-2,3-semiquinone [endoplasmic reticulum] + estrone-3,4-semiquinone [endoplasmic reticulum] + methaneselenol [cytosol] -> steroids [extracellular]

5. Protein pool for biomass reaction
   0.0721 glycyl-tRNA(gly) + 0.0801 L-alanyl-tRNA(ala) + 0.0512 L-arginyl-tRNA(arg) + 0.0375 L-asparaginyl-tRNA(asn) + 0.0556 L-aspartyl-tRNA(asp) + 0.0183 L-cysteinyl-tRNA(cys) + 0.0428 L-glutaminyl-tRNA(gln) + 0.0783 L-glutamyl-tRNA(glu) + 0.0228 L-histidyl-tRNA(his) + 0.0442 L-isoleucyl-tRNA(ile) + 0.0911 L-leucyl-tRNA(leu) + 0.0719 L-lysyl-tRNA(lys) + 0.0222 L-methionyl-tRNA(met) + 0.0368 L-phenylalanyl-tRNA(phe) + 0.051 L-prolyl-tRNA(pro) + 0.0661 L-seryl-tRNA(ser) + 0.0535 L-threonyl-tRNA(thr) + 0.0098 L-tryptophanyl-tRNA(trp) + 0.0281 L-tyrosyl-tRNA(tyr) + 0.0667 L-valyl-tRNA(val) -> 0.0801 tRNA(ala) + 0.0512 tRNA(arg) + 0.0375 tRNA(asn) + 0.0556 tRNA(asp) + 0.0183 tRNA(cys) + 0.0428 tRNA(gln) + 0.0783 tRNA(glu) + 0.0721 tRNA(gly) + 0.0228 tRNA(his) + 0.0442 tRNA(ile) + 0.0911 tRNA(leu) + 0.0719 tRNA(lys) + 0.0222 tRNA(met) + 0.0368 tRNA(phe) + 0.051 tRNA(pro) + 0.0661 tRNA(ser) + 0.0535 tRNA(thr) + 0.0098 tRNA(trp) + 0.0281 tRNA(tyr) + 0.0667 tRNA(val) + protein pool biomass  (cytosol)

6. Generic human cell biomass reaction
   45 ATP [cytosol] + 0.0267 DNA [nucleus] + 45 H2O [cytosol] + 0.1124 RNA [cytosol] + 0.4062 glycogen [cytosol] + 0.0012 cofactor pool biomass [cytosol] + 5.3375 protein pool biomass [cytosol] + 0.2212 lipid pool biomass [cytosol] + 0.4835 metabolite pool biomass [cytosol] -> 45 H+ [cytosol] + 45 Pi [cytosol] + biomass [cytosol]

7. Lipid pool for biomass reaction
   0.1155 cholesterol + 0.0115 cholesterol-ester pool + 0.0205 CL pool + 0.5029 PC-LD pool + 0.1905 PE-LD pool + 0.0692 PI pool + 0.019 PS-LD pool + 0.0613 SM pool + 0.0096 PG-CL pool -> lipid pool biomass  (cytosol)

8. Small metabolite pool for biomass reaction
   0.0043 (S)-dihydroorotate + 0.0014 2,3-bisphospho-D-glycerate + 0.0022 3-phospho-D-glycerate + 0.0025 3-phosphoserine + 0.0002 acetyl-CoA + 0.0033 ADP + 0.0046 AKG + 0.0404 alanine + 0.0002 AMP + 0.0015 arginine + 0.0012 asparagine + 0.0865 aspartate + 0.0271 ATP + 0.0034 citrate + 0.0234 CoA + 0.0052 CTP + 0.0005 cysteine + 0.0001 dAMP + 0.0002 dCMP + 0.0094 DHAP + 0.0088 fructose-1,6-bisphosphate + 0.0006 fructose-6-phosphate + 0.0028 fumarate + 0.0008 GAP + 0.0002 GDP + 0.0039 glucose-6-phosphate + 0.3694 glutamate + 0.0998 glutamine + 0.0215 glycine + 0.0001 GMP + 0.0179 GSH + 0.0001 GSSG + 0.0039 GTP + 0.0024 histidine + 0.0002 isocitrate + 0.0102 isoleucine + 0.0102 leucine + 0.0029 lysine + 0.0081 malate + 0.0037 methionine + 0.0029 NAD+ + 0.0004 NADH + 0.0002 NADP+ + 0.0004 NADPH + 0.0049 phenylalanine + 0.0102 phenylpyruvate + 0.0071 proline + 0.034 pyruvate + 0.0002 ribose-5-phosphate + 0.0282 serine + 0.0388 threonine + 0.001 tryptophan + 0.0054 tyrosine + 0.0008 UDP + 0.0088 UDP-glucose + 0.0006 UDP-glucuronate + 0.052 UDP-N-acetylglucosamine + 0.0102 UTP + 0.0088 valine -> metabolite pool biomass  (cytosol)

9. Cofactors and vitamins pool for biomass reaction
   0.0345 11-cis-retinol [cytosol] + 0.0172 18-hydroxy-all-trans-retinoate [cytosol] + 0.0172 18-hydroxy-all-trans-retinoate [endoplasmic reticulum] + 0.0172 24-oxo-1alpha,23,25-trihydroxyvitamin D3 [cytosol] + 0.0172 24-oxo-1alpha,23,25-trihydroxyvitamin D3 [mitochondria] + 0.0172 25-hydroxyvitamin D3-26,23-lactone [cytosol] + 0.0172 25-hydroxyvitamin D3-26,23-lactone [mitochondria] + 0.0345 3-carboxy-alpha-chromanol [cytosol] + 0.0172 4-hydroxyvitamin A1 [cytosol] + 0.0172 4-hydroxyvitamin A1 [endoplasmic reticulum] + 0.0172 4-OH-13-cis-retinal [cytosol] + 0.0172 4-OH-13-cis-retinal [endoplasmic reticulum] + 0.0172 4-OH-retinal [cytosol] + 0.0172 4-OH-retinal [endoplasmic reticulum] + 0.0345 4-oxo-13-cis-retinoate [endoplasmic reticulum] + 0.0172 4-oxo-9-cis-retinal [cytosol] + 0.0172 4-oxo-9-cis-retinal [endoplasmic reticulum] + 0.0172 4-oxo-9-cis-retinoyl-beta-glucuronide [cytosol] + 0.0172 4-oxo-9-cis-retinoyl-beta-glucuronide [endoplasmic reticulum] + 0.0172 4-oxo-all-trans-retinoate [cytosol] + 0.0172 4-oxo-all-trans-retinoate [endoplasmic reticulum] + 0.0345 4-oxoretinol [cytosol] + 0.0345 5,8-epoxy-13-cis-retinoate [cytosol] + 0.0345 9-cis-retinol [cytosol] + 0.0345 biotin [cytosol] + 0.0345 cobamide-coenzyme [mitochondria] + 0.0345 FADH2 [cytosol] + 0.0345 gamma-CEHC-glucuronide [cytosol] + 0.0345 heme [mitochondria] + 0.0345 L-carnitine [cytosol] + 0.0345 lipoic acid [cytosol] + 0.0345 N-retinylidene-N-retinylethanolamine [cytosol] + 0.0345 pyridoxal-phosphate [cytosol] + 0.0345 riboflavin [cytosol] + 0.0345 tetrahydrobiopterin [cytosol] + 0.0345 THF [cytosol] + 0.0345 thiamin-PP [cytosol] + 0.0345 ubiquinol [mitochondria] -> cofactor pool biomass [cytosol]

Subsystem: Artificial reactions